Cardiolipin Biosynthesis CL(10:0/14:0/i-19:0/21:0) (SMP0599623)

Organism: Rattus norvegicus
Category: Metabolite Pathway / Metabolic
Propagated by homology from SMP0177763

Description:
Cardiolipin (CL) is an important component of the inner mitochondrial membrane where it constitutes about 20% of the total lipid composition. It is essential for the optimal function of numerous enzymes that are involved in mitochondrial energy metabolism (Wikipedia). Cardiolipin biosynthesis occurs mainly in the mitochondria, but there also exists an alternative synthesis route for CDP-diacylglycerol that takes place in the endoplasmic reticulum. This second route may supplement this pathway. All membrane-localized enzymes are coloured dark green in the image. First, dihydroxyacetone phosphate (or glycerone phosphate) from glycolysis is used by the cytosolic enzyme glycerol-3-phosphate dehydrogenase [NAD(+)] to synthesize sn-glycerol 3-phosphate. Second, the mitochondrial outer membrane enzyme glycerol-3-phosphate acyltransferase esterifies an acyl-group to the sn-1 position of sn-glycerol 3-phosphate to form 1-acyl-sn-glycerol 3-phosphate (lysophosphatidic acid or LPA). Third, the enzyme 1-acyl-sn-glycerol-3-phosphate acyltransferase converts LPA into phosphatidic acid (PA or 1,2-diacyl-sn-glycerol 3-phosphate) by esterifying an acyl-group to the sn-2 position of the glycerol backbone. PA is then transferred to the inner mitochondrial membrane to continue cardiolipin synthesis. Fourth, magnesium-dependent phosphatidate cytidylyltransferase catalyzes the conversion of PA into CDP-diacylglycerol. Fifth, CDP-diacylglycerol--glycerol-3-phosphate 3-phosphatidyltransferase synthesizes phosphatidylglycerophosphate (PGP). Sixth, phosphatidylglycerophosphatase and protein-tyrosine phosphatase dephosphorylates PGP to form phosphatidylglycerol (PG). Last, cardiolipin synthase catalyzes the synthesis of cardiolipin by transferring a phosphatidyl group from a second CDP-diacylglycerol to PG. It requires a divalent metal cation cofactor.

References:
PMID 15057822, PMID 22673903, PMID 15489334, PMID 15632090